One subsystem of bin_010 (David-Lee86/min-com-choc), a genome-scale metabolic model of an organism or community that the file does not name: 3 reactions and 4 genes.

reaction | equation | compartment | EC | gene rule | PMID
ATP:4-methyl-5-(2-hydroxyethyl)-thiazole 2-phosphotransferase | ATP + 5-(2-hydroxyethyl)-4-methylthiazole => H+ + ADP + 4-methyl-5-(2-phosphooxyethyl)thiazole | cytosol | - | - | -
2-Methyl-4-amino-5-hydroxymethylpyrimidine-diphosphate:4-methyl-5- | 4-methyl-5-(2-phosphooxyethyl)thiazole + 4-amino-2-methyl-5-(diphosphooxymethyl)pyrimidine + H+ => thiamine phosphate + diphosphate | cytosol | - | (bin_010_contig18_146508_147113_-) or (bin_010_contig21_90716_91171_+) | -
ATP:thiamin-phosphate phosphotransferase | thiamine phosphate + ATP => thiamine diphosphate + ADP | cytosol | - | (bin_010_contig3_93267_93686_+) or (bin_010_contig3_92729_93247_+) | -

Subsystem: thiamine salvage II